Pathway: Biotin metabolism - Treponema pallidum subsp. pallidum Sea 81-4
KEGG pathway tpas00780
Organism: Treponema pallidum subsp. pallidum Sea 81-4 (Prokaryotes > Bacteria > Spirochaetota > Treponema)
Projected from a reference pathway through KEGG orthologs, so not all of it need apply to this organism.
Only part of this genome's gene assignments is listed here.
Class: Metabolism > Metabolism of cofactors and vitamins

Reactions
- Biotin => Biotinyl-5'-AMP. ATP + Biotin <=> Diphosphate + Biotinyl-5'-AMP (R01074, EC 6.3.4.15). Catalysed by BirA family transcriptional regulator, biotin operon repressor / biotin---[acetyl-CoA-carboxylase] ligase: TPSea814_000357.
- Biotinyl-5'-AMP => Holo-[carboxylase]. Biotinyl-5'-AMP + Apo-[carboxylase] <=> AMP + Holo-[carboxylase] (R05145, EC 6.3.4.15). Catalysed by BirA family transcriptional regulator, biotin operon repressor / biotin---[acetyl-CoA-carboxylase] ligase: TPSea814_000357.
